ML_bin_9_pep (JianfengLiu1/Biohydrogen_GEMs_iMeta): Glutamate metabolism
Organism: an organism or community that the file does not name
7 reactions and 10 genes.
The model file names no subsystems; reactions are grouped by the subsystem or pathway that their identifiers have in BiGG, VMH, KEGG or MetaCyc, so a group may be only a fragment of its pathway.

- N-Acetyl-D-glucosamine 1-phosphate + H+ + UTP <-> Diphosphate + UDP-N-acetyl-D-galactosamine in the cytosol. UDP N acetylglucosamine diphosphorylase (EC 2.7.7.23), encoded by ML_bin_9_GM001056. MetaNetX MNXR105047.
- ATP + L-Glutamate + Ammonium -> ADP + L-Glutamine + H+ + Phosphate in the cytosol. Glutamine synthetase (EC 6.3.1.2), encoded by ML_bin_9_GM001441. Rhea 16169, 16170; KEGG R00253; MetaNetX MNXR100024.
- L-Glutamine + H2O -> L-Glutamate + Ammonium in the cytosol. Glutaminase (EC 1.4.1.13, 1.4.7.1, 3.5.1.2, 3.5.1.38, 4.3.3.6, 6.3.4.2, 6.3.5.2, 6.3.5.4, 6.3.5.5), encoded by ML_bin_9_GM000154 or ML_bin_9_GM000725 or ML_bin_9_GM001719 or ML_bin_9_GM001720. Rhea 15889, 15890; KEGG R00256; MetaNetX MNXR100030.
- L-Glutamate + H2O + NAD+ <-> 2-Oxoglutarate + H+ + NADH + Ammonium in the cytosol. Glutamate dehydrogenase  NAD (EC 1.4.1.2, 1.4.1.3, 1.4.1.4), encoded by ML_bin_9_GM000691. Rhea 15133, 15134; KEGG R00243; MetaNetX MNXR100085.
- L-Glutamate + H2O + NADP+ <-> 2-Oxoglutarate + H+ + NADPH + Ammonium in the cytosol. Glutamate dehydrogenase (NADP) (EC 1.4.1.13, 1.4.1.3, 1.4.1.4), encoded by ML_bin_9_GM000499 or ML_bin_9_GM000691. Rhea 11612, 11613; KEGG R00248; MetaNetX MNXR100086.
- 2-Oxoglutarate + L-Glutamine + H+ + NADH -> 2 L-Glutamate + NAD+ in the cytosol. Glutamate synthase  NADH2 (EC 1.4.1.14), encoded by ML_bin_9_GM000725 or (ML_bin_9_GM000044 and ML_bin_9_GM001403). Rhea 13753, 13754; KEGG R00093; MetaNetX MNXR100289.
- 2-Oxoglutarate + L-Glutamine + H+ + NADPH -> 2 L-Glutamate + NADP+ in the cytosol. Glutamate synthase (NADPH) (EC 1.4.1.13), encoded by ML_bin_9_GM000725 or ML_bin_9_GM001403 or (ML_bin_9_GM000725 and ML_bin_9_GM001403). Rhea 15501, 15502; KEGG R00114; MetaNetX MNXR100291.

Genes: ML_bin_9_GM001441, ML_bin_9_GM000691, ML_bin_9_GM000499, ML_bin_9_GM000154, ML_bin_9_GM000725, ML_bin_9_GM001719, ML_bin_9_GM001720, ML_bin_9_GM000044, ML_bin_9_GM001403, ML_bin_9_GM001056